One subsystem of Path2Models BMID000000141713, a genome-scale metabolic model of Ureaplasma urealyticum serovar 10 (strain ATCC 33699 / Western): 2 reactions and 2 genes.
The model assigns no subsystems; reactions are grouped by the KEGG pathway of their KEGG reaction, so a group may be only a fragment of its pathway. Arrows are two-way because the pipeline did not curate directions.

- CoA + acetyl phosphate(2-) <=> acetyl-CoA(4-) + phosphate in the intracellular. acetyl-CoA:phosphate acetyltransferase (EC 2.3.1.8), encoded by UUR10_0072.
- acetyl phosphate(2-) + ADP <=> acetate + ATP in the intracellular. ATP:acetate phosphotransferase (EC 2.7.2.1, 2.7.2.15), encoded by UUR10_0541.

Subsystem: Taurine and hypotaurine metabolism